Pathway: Biosynthesis of secondary metabolites - Protaetiibacter sp. SSC-01
KEGG pathway proa01110
Organism: Protaetiibacter sp. SSC-01 (Prokaryotes > Bacteria > Actinomycetota > Protaetiibacter)
Derived from the reference map by orthology, which does not show that the pathway is active here.
Only part of this genome's gene assignments is listed here.
Class: Pathway map

## Valine/isoleucine biosynthesis, pyruvate => valine / 2-oxobutanoate => isoleucine (module M00019, complete in this genome)
1. Pyruvate <=> (S)-2-Acetolactate. (S)-2-Acetolactate + CO2 <=> 2 Pyruvate (R00226, EC 2.2.1.6). Catalysed by acetolactate synthase I/III small subunit: ilvN (H4J02_10900).
2. (S)-2-Acetolactate <=> 3-Hydroxy-3-methyl-2-oxobutanoic acid (R05071, EC 1.1.1.86). Catalysed by ketol-acid reductoisomerase: ilvC (H4J02_10895).
3. 3-Hydroxy-3-methyl-2-oxobutanoic acid <=> (R)-2,3-Dihydroxy-3-methylbutanoate. (R)-2,3-Dihydroxy-3-methylbutanoate + NADP+ <=> 3-Hydroxy-3-methyl-2-oxobutanoic acid + NADPH + H+ (R04440, EC 1.1.1.86). Catalysed by ketol-acid reductoisomerase: ilvC.
  Alternative to steps 2-3: (S)-2-Acetolactate => (R)-2,3-Dihydroxy-3-methylbutanoate. (R)-2,3-Dihydroxy-3-methylbutanoate + NADP+ <=> (S)-2-Acetolactate + NADPH + H+ (R04439, EC 1.1.1.86). Catalysed by ketol-acid reductoisomerase: ilvC.
4. (R)-2,3-Dihydroxy-3-methylbutanoate <=> 3-Methyl-2-oxobutanoic acid. (R)-2,3-Dihydroxy-3-methylbutanoate <=> 3-Methyl-2-oxobutanoic acid + H2O (R04441, EC 4.2.1.9). Catalysed by dihydroxy-acid dehydratase: ilvD (H4J02_10910).
5. 3-Methyl-2-oxobutanoic acid <=> L-Valine. L-Valine + 2-Oxoglutarate <=> 3-Methyl-2-oxobutanoic acid + L-Glutamate (R01214, EC 2.6.1.42). Catalysed by branched-chain amino acid aminotransferase: H4J02_10850.
6. New starting compound: 2-Oxobutanoate <=> (S)-2-Aceto-2-hydroxybutanoate. Pyruvate + 2-Oxobutanoate <=> (S)-2-Aceto-2-hydroxybutanoate + CO2 (R08648, EC 2.2.1.6). Catalysed by acetolactate synthase I/III small subunit: ilvN.
7. (S)-2-Aceto-2-hydroxybutanoate <=> (R)-3-Hydroxy-3-methyl-2-oxopentanoate (R05069, EC 1.1.1.86). Catalysed by ketol-acid reductoisomerase: ilvC.
8. (R)-3-Hydroxy-3-methyl-2-oxopentanoate <=> (R)-2,3-Dihydroxy-3-methylpentanoate. (R)-2,3-Dihydroxy-3-methylpentanoate + NADP+ <=> (R)-3-Hydroxy-3-methyl-2-oxopentanoate + NADPH + H+ (R05068, EC 1.1.1.86). Catalysed by ketol-acid reductoisomerase: ilvC.
9. (R)-2,3-Dihydroxy-3-methylpentanoate <=> (S)-3-Methyl-2-oxopentanoic acid. (R)-2,3-Dihydroxy-3-methylpentanoate <=> (S)-3-Methyl-2-oxopentanoic acid + H2O (R05070, EC 4.2.1.9). Catalysed by dihydroxy-acid dehydratase: ilvD.
10. (S)-3-Methyl-2-oxopentanoic acid <=> L-Isoleucine. L-Isoleucine + 2-Oxoglutarate <=> (S)-3-Methyl-2-oxopentanoic acid + L-Glutamate (R02199, EC 2.6.1.42). Catalysed by branched-chain amino acid aminotransferase: H4J02_10850.

## Histidine biosynthesis, PRPP => histidine (module M00026, complete in this genome)
1. 5-Phospho-alpha-D-ribose 1-diphosphate <=> 1-(5-Phospho-D-ribosyl)-ATP. Reaction R01071.
2. 1-(5-Phospho-D-ribosyl)-ATP <=> Phosphoribosyl-AMP. Reaction R04035.
3. Phosphoribosyl-AMP <=> 5-(5-Phospho-D-ribosylaminoformimino)-1-(5-phosphoribosyl)-imidazole-4-carboxamide. Phosphoribosyl-AMP + H2O <=> 5-(5-Phospho-D-ribosylaminoformimino)-1-(5-phosphoribosyl)-imidazole-4-carboxamide (R04037, EC 3.5.4.19). Catalysed by phosphoribosyl-AMP cyclohydrolase: hisI (H4J02_07400).
4. 5-(5-Phospho-D-ribosylaminoformimino)-1-(5-phosphoribosyl)-imidazole-4-carboxamide <=> N-(5'-Phospho-D-1'-ribulosylformimino)-5-amino-1-(5''-phospho-D-ribosyl)-4-imidazolecarboxamide (R04640, EC 5.3.1.16). Catalysed by phosphoribosyl isomerase A: priA (H4J02_08720).
5. N-(5'-Phospho-D-1'-ribulosylformimino)-5-amino-1-(5''-phospho-D-ribosyl)-4-imidazolecarboxamide <=> D-erythro-1-(Imidazol-4-yl)glycerol 3-phosphate. N-(5'-Phospho-D-1'-ribulosylformimino)-5-amino-1-(5''-phospho-D-ribosyl)-4-imidazolecarboxamide + L-Glutamine <=> D-erythro-1-(Imidazol-4-yl)glycerol 3-phosphate + 1-(5'-Phosphoribosyl)-5-amino-4-imidazolecarboxamide + L-Glutamate (R04558, EC 4.3.2.10). Catalysed by imidazole glycerol-phosphate synthase subunit HisF: hisF (H4J02_07405); imidazole glycerol-phosphate synthase subunit HisH: hisH (H4J02_08725).
6. D-erythro-1-(Imidazol-4-yl)glycerol 3-phosphate <=> 3-(Imidazol-4-yl)-2-oxopropyl phosphate. D-erythro-1-(Imidazol-4-yl)glycerol 3-phosphate <=> 3-(Imidazol-4-yl)-2-oxopropyl phosphate + H2O (R03457, EC 4.2.1.19). Catalysed by imidazoleglycerol-phosphate dehydratase: hisB (H4J02_08730).
7. 3-(Imidazol-4-yl)-2-oxopropyl phosphate <=> L-Histidinol phosphate. Reaction R03243.
8. L-Histidinol phosphate <=> L-Histidinol. Reaction R03013.
9. L-Histidinol <=> L-Histidinal. L-Histidinol + NAD+ <=> L-Histidinal + NADH + H+ (R03012, EC 1.1.1.23). Catalysed by histidinol dehydrogenase: hisD (H4J02_06720).
10. L-Histidinal <=> L-Histidine. L-Histidinal + H2O + NAD+ <=> L-Histidine + NADH + H+ (R01163, EC 1.1.1.23). Catalysed by histidinol dehydrogenase: hisD.

## Glyoxylate cycle (module M00012, complete in this genome)
1. Acetyl-CoA + Oxaloacetate <=> Citrate. Reaction R00351.
2. Citrate <=> cis-Aconitate. Citrate <=> cis-Aconitate + H2O (R01325, EC 4.2.1.3). Catalysed by aconitate hydratase A / 2-methylisocitrate dehydratase: H4J02_07770.
3. cis-Aconitate <=> Isocitrate. Isocitrate <=> cis-Aconitate + H2O (R01900, EC 4.2.1.3). Catalysed by aconitate hydratase A / 2-methylisocitrate dehydratase: H4J02_07770.
4. Isocitrate <=> Glyoxylate. Isocitrate <=> Succinate + Glyoxylate (R00479, EC 4.1.3.1). Catalysed by isocitrate/methylisocitrate lyase: aceA (H4J02_12845).
5. Acetyl-CoA + Glyoxylate <=> (S)-Malate. (S)-Malate + CoA <=> Acetyl-CoA + H2O + Glyoxylate (R00472, EC 2.3.3.9). Catalysed by malate synthase: aceB (H4J02_12840).
6. (S)-Malate <=> Oxaloacetate. Reaction R00342.

## Ornithine-ammonia cycle (module M00978, complete in this genome)
1. Ammonia <=> L-Glutamine. Reaction R00253.
2. L-Glutamine <=> Carbamoyl phosphate. 2 ATP + L-Glutamine + HCO3- + H2O <=> 2 ADP + Orthophosphate + L-Glutamate + Carbamoyl phosphate (R00575, EC 6.3.5.5). Catalysed by carbamoyl-phosphate synthase large subunit: carB (H4J02_07470); carbamoyl-phosphate synthase small subunit: carA (H4J02_07475).
3. Carbamoyl phosphate <=> L-Citrulline. Carbamoyl phosphate + L-Ornithine <=> Orthophosphate + L-Citrulline (R01398, EC 2.1.3.3). Catalysed by ornithine carbamoyltransferase: argF (H4J02_08615).
4. L-Citrulline <=> N-(L-Arginino)succinate. ATP + L-Citrulline + L-Aspartate <=> AMP + Diphosphate + N-(L-Arginino)succinate (R01954, EC 6.3.4.5). Catalysed by argininosuccinate synthase: argG (H4J02_06830).
5. N-(L-Arginino)succinate <=> L-Arginine. N-(L-Arginino)succinate <=> Fumarate + L-Arginine (R01086, EC 4.3.2.1). Catalysed by argininosuccinate lyase: argH (H4J02_08605).
6. L-Arginine <=> CO2 + Ammonia. Reaction R13308.

## Leucine biosynthesis, 2-oxoisovalerate => 2-oxoisocaproate (module M00432, complete in this genome)
1. 3-Methyl-2-oxobutanoic acid + Acetyl-CoA <=> alpha-Isopropylmalate. alpha-Isopropylmalate + CoA <=> Acetyl-CoA + 3-Methyl-2-oxobutanoic acid + H2O (R01213, EC 2.3.3.13). Catalysed by 2-isopropylmalate synthase: leuA (H4J02_09050).
2. alpha-Isopropylmalate <=> (2R,3S)-3-Isopropylmalate. alpha-Isopropylmalate <=> 2-Isopropylmaleate + H2O (R03968, EC 4.2.1.33). Catalysed by 3-isopropylmalate/(R)-2-methylmalate dehydratase large subunit: leuC (H4J02_03720); 3-isopropylmalate/(R)-2-methylmalate dehydratase small subunit: leuD (H4J02_03725). Then: (2R,3S)-3-Isopropylmalate <=> 2-Isopropylmaleate + H2O (R04001, EC 4.2.1.33). Catalysed by 3-isopropylmalate/(R)-2-methylmalate dehydratase large subunit: leuC; 3-isopropylmalate/(R)-2-methylmalate dehydratase small subunit: leuD.
3. (2R,3S)-3-Isopropylmalate => 4-Methyl-2-oxopentanoate. Reaction R04426 then R01652.

## Further reactions
  3-Oxo-OPC8-CoA <=> OPC6-CoA. OPC6-CoA + Acetyl-CoA <=> CoA + 3-Oxo-OPC8-CoA (R07891, EC 2.3.1.16). Catalysed by acetyl-CoA acyltransferase: H4J02_07745.
  3-Oxo-OPC6-CoA <=> OPC4-CoA. OPC4-CoA + Acetyl-CoA <=> CoA + 3-Oxo-OPC6-CoA (R07895, EC 2.3.1.16). Catalysed by acetyl-CoA acyltransferase: H4J02_07745.
  3-Oxo-OPC4-CoA <=> (+)-7-Isojasmonic acid CoA. (+)-7-Isojasmonic acid CoA + Acetyl-CoA <=> CoA + 3-Oxo-OPC4-CoA (R07899, EC 2.3.1.16). Catalysed by acetyl-CoA acyltransferase: H4J02_07745.
  Acetyl-CoA <=> Acetoacetyl-CoA. 2 Acetyl-CoA <=> CoA + Acetoacetyl-CoA (R00238, EC 2.3.1.16). Catalysed by acetyl-CoA acyltransferase: H4J02_07745.
  Isopentenyl diphosphate <=> Dimethylallyl diphosphate (R01123, EC 5.3.3.2). Catalysed by isopentenyl-diphosphate Delta-isomerase: idi (H4J02_13545).
  Isochorismate <=> 2-Succinyl-5-enolpyruvyl-6-hydroxy-3-cyclohexene-1-carboxylate. Isochorismate + 2-Oxoglutarate <=> 2-Succinyl-5-enolpyruvyl-6-hydroxy-3-cyclohexene-1-carboxylate + CO2 (R08165, EC 2.2.1.9). Catalysed by 2-succinyl-5-enolpyruvyl-6-hydroxy-3-cyclohexene-1-carboxylate synthase: menD (H4J02_12525).
  5-Aminolevulinate <=> Porphobilinogen. 2 5-Aminolevulinate <=> Porphobilinogen + 2 H2O (R00036, EC 4.2.1.24). Catalysed by porphobilinogen synthase: hemB (H4J02_00345).
  Porphobilinogen <=> Hydroxymethylbilane. 4 Porphobilinogen + H2O <=> Hydroxymethylbilane + 4 Ammonia (R00084, EC 2.5.1.61). Catalysed by hydroxymethylbilane synthase: hemC (H4J02_00335).
  Uroporphyrinogen III <=> Coproporphyrinogen III. Uroporphyrinogen III <=> Coproporphyrinogen III + 4 CO2 (R03197, EC 4.1.1.37). Catalysed by uroporphyrinogen decarboxylase: hemE (H4J02_00300).
  Glycine <=> L-Serine. 5,10-Methylenetetrahydrofolate + Glycine + H2O <=> Tetrahydrofolate + L-Serine (R00945, EC 2.1.2.1). Catalysed by glycine hydroxymethyltransferase: H4J02_02390.
  Glycine <=> Ammonia. Glycine + Tetrahydrofolate + NAD+ <=> 5,10-Methylenetetrahydrofolate + Ammonia + CO2 + NADH + H+ (R01221, EC 1.4.1.27). Catalysed by glycine cleavage system P protein (glycine dehydrogenase): gcvP (H4J02_09950); dihydrolipoyl dehydrogenase: lpdA (H4J02_07865); glycine cleavage system T protein (aminomethyltransferase): gcvT (H4J02_09960); glycine cleavage system H protein: gcvH (H4J02_09955).
  GTP <=> 2,5-Diamino-6-(5-phospho-D-ribosylamino)pyrimidin-4(3H)-one. GTP + 4 H2O <=> Formate + 2,5-Diamino-6-(5-phospho-D-ribosylamino)pyrimidin-4(3H)-one + 2 Orthophosphate (R00425, EC 3.5.4.25). Catalysed by 3,4-dihydroxy 2-butanone 4-phosphate synthase / GTP cyclohydrolase II: ribB (H4J02_11610).
  2,5-Diamino-6-(5-phospho-D-ribosylamino)pyrimidin-4(3H)-one <=> 5-Amino-6-(5'-phosphoribosylamino)uracil. 2,5-Diamino-6-(5-phospho-D-ribosylamino)pyrimidin-4(3H)-one + H2O <=> 5-Amino-6-(5'-phosphoribosylamino)uracil + Ammonia (R03459, EC 3.5.4.26). Catalysed by diaminohydroxyphosphoribosylaminopyrimidine deaminase / 5-amino-6-(5-phosphoribosylamino)uracil reductase: ribD (H4J02_11600).
  5-Amino-6-(5'-phosphoribosylamino)uracil <=> 5-Amino-6-(5'-phospho-D-ribitylamino)uracil. 5-Amino-6-(5'-phospho-D-ribitylamino)uracil + NADP+ <=> 5-Amino-6-(5'-phosphoribosylamino)uracil + NADPH + H+ (R03458, EC 1.1.1.193). Catalysed by diaminohydroxyphosphoribosylaminopyrimidine deaminase / 5-amino-6-(5-phosphoribosylamino)uracil reductase: ribD.
  D-Ribulose 5-phosphate <=> L-3,4-Dihydroxybutan-2-one 4-phosphate. D-Ribulose 5-phosphate <=> L-3,4-Dihydroxybutan-2-one 4-phosphate + Formate (R07281, EC 4.1.99.12). Catalysed by 3,4-dihydroxy 2-butanone 4-phosphate synthase / GTP cyclohydrolase II: ribB.
  Demethylmenaquinol <=> Menaquinol. Demethylmenaquinol + S-Adenosyl-L-methionine <=> Menaquinol + S-Adenosyl-L-homocysteine (R09736, EC 2.1.1.163). Catalysed by demethylmenaquinone methyltransferase / 2-methoxy-6-polyprenyl-1,4-benzoquinol methylase: H4J02_12495.
  2-Methoxy-6-all-trans-polyprenyl-1,4-benzoquinol <=> 5-Methoxy-2-methyl-3-(all-trans-polyprenyl)benzene-1,4-diol. S-Adenosyl-L-methionine + 2-Methoxy-6-all-trans-polyprenyl-1,4-benzoquinol <=> S-Adenosyl-L-homocysteine + 5-Methoxy-2-methyl-3-(all-trans-polyprenyl)benzene-1,4-diol (R09737, EC 2.1.1.201). Catalysed by demethylmenaquinone methyltransferase / 2-methoxy-6-polyprenyl-1,4-benzoquinol methylase: H4J02_12495.
  2-C-Methyl-D-erythritol 2,4-cyclodiphosphate <=> 1-Hydroxy-2-methyl-2-butenyl 4-diphosphate. 2-C-Methyl-D-erythritol 2,4-cyclodiphosphate + 2 Reduced ferredoxin <=> 1-Hydroxy-2-methyl-2-butenyl 4-diphosphate + H2O + 2 Oxidized ferredoxin (R08689, EC 1.17.7.1). Catalysed by (E)-4-hydroxy-3-methylbut-2-enyl-diphosphate synthase: ispG (H4J02_06070).
  2-C-Methyl-D-erythritol 2,4-cyclodiphosphate <=> 1-Hydroxy-2-methyl-2-butenyl 4-diphosphate. 1-Hydroxy-2-methyl-2-butenyl 4-diphosphate + H2O + Oxidized flavodoxin <=> 2-C-Methyl-D-erythritol 2,4-cyclodiphosphate + Reduced flavodoxin (R10859, EC 1.17.7.3). Catalysed by (E)-4-hydroxy-3-methylbut-2-enyl-diphosphate synthase: ispG.
  (2S,4S)-4-Hydroxy-2,3,4,5-tetrahydrodipicolinate <=> 2,3,4,5-Tetrahydrodipicolinate. 2,3,4,5-Tetrahydrodipicolinate + NAD+ + H2O <=> (2S,4S)-4-Hydroxy-2,3,4,5-tetrahydrodipicolinate + NADH + H+ (R04198, EC 1.17.1.8). Catalysed by 4-hydroxy-tetrahydrodipicolinate reductase: H4J02_08885.
  (2S,4S)-4-Hydroxy-2,3,4,5-tetrahydrodipicolinate <=> 2,3,4,5-Tetrahydrodipicolinate. 2,3,4,5-Tetrahydrodipicolinate + NADP+ + H2O <=> (2S,4S)-4-Hydroxy-2,3,4,5-tetrahydrodipicolinate + NADPH + H+ (R04199, EC 1.17.1.8). Catalysed by 4-hydroxy-tetrahydrodipicolinate reductase: H4J02_08885.
  meso-2,6-Diaminoheptanedioate <=> L-Lysine. meso-2,6-Diaminoheptanedioate <=> L-Lysine + CO2 (R00451, EC 4.1.1.20). Catalysed by diaminopimelate decarboxylase: lysA (H4J02_05785).
  Phosphoenolpyruvate + D-Erythrose 4-phosphate <=> 2-Dehydro-3-deoxy-D-arabino-heptonate 7-phosphate. Phosphoenolpyruvate + D-Erythrose 4-phosphate + H2O <=> 2-Dehydro-3-deoxy-D-arabino-heptonate 7-phosphate + Orthophosphate (R01826, EC 2.5.1.54). Catalysed by 3-deoxy-7-phosphoheptulonate synthase: H4J02_08235.
  Shikimate 3-phosphate <=> 5-O-(1-Carboxyvinyl)-3-phosphoshikimate. Phosphoenolpyruvate + Shikimate 3-phosphate <=> Orthophosphate + 5-O-(1-Carboxyvinyl)-3-phosphoshikimate (R03460, EC 2.5.1.19). Catalysed by 3-phosphoshikimate 1-carboxyvinyltransferase: aroA (H4J02_05510).
  5-O-(1-Carboxyvinyl)-3-phosphoshikimate <=> Chorismate. 5-O-(1-Carboxyvinyl)-3-phosphoshikimate <=> Chorismate + Orthophosphate (R01714, EC 4.2.3.5). Catalysed by chorismate synthase: aroC (H4J02_07545).
  D-Glucose 1-phosphate <=> ADP-glucose. ATP + D-Glucose 1-phosphate <=> Diphosphate + ADP-glucose (R00948, EC 2.7.7.27). Catalysed by glucose-1-phosphate adenylyltransferase: glgC (H4J02_07065).
  Amylose <=> Starch (R02110, EC 2.4.1.18). Catalysed by 1,4-alpha-glucan branching enzyme: glgB (H4J02_09810).
  N-(5-Phospho-D-ribosyl)anthranilate <=> 1-(2-Carboxyphenylamino)-1-deoxy-D-ribulose 5-phosphate (R03509, EC 5.3.1.24). Catalysed by phosphoribosyl isomerase A: priA.
  1-(2-Carboxyphenylamino)-1-deoxy-D-ribulose 5-phosphate <=> Indoleglycerol phosphate. 1-(2-Carboxyphenylamino)-1-deoxy-D-ribulose 5-phosphate <=> Indoleglycerol phosphate + CO2 + H2O (R03508, EC 4.1.1.48). Catalysed by indole-3-glycerol phosphate synthase: trpC (H4J02_07380).
  3-Methyl-2-oxobutanoic acid <=> 2-Dehydropantoate. 5,10-Methylenetetrahydrofolate + 3-Methyl-2-oxobutanoic acid + H2O <=> Tetrahydrofolate + 2-Dehydropantoate (R01226, EC 2.1.2.11). Catalysed by 3-methyl-2-oxobutanoate hydroxymethyltransferase: panB (H4J02_07945).
  L-Aspartate 4-semialdehyde <=> L-Homoserine. L-Homoserine + NAD+ <=> L-Aspartate 4-semialdehyde + NADH + H+ (R01773, EC 1.1.1.3). Catalysed by homoserine dehydrogenase: H4J02_05790.
  L-Aspartate 4-semialdehyde <=> L-Homoserine. L-Homoserine + NADP+ <=> L-Aspartate 4-semialdehyde + NADPH + H+ (R01775, EC 1.1.1.3). Catalysed by homoserine dehydrogenase: H4J02_05790.
  Prephenate <=> Phenylpyruvate. Prephenate <=> Phenylpyruvate + H2O + CO2 (R01373, EC 4.2.1.51). Catalysed by prephenate dehydratase: pheA (H4J02_13205).
  L-Arogenate <=> L-Phenylalanine. L-Arogenate <=> L-Phenylalanine + H2O + CO2 (R00691, EC 4.2.1.51). Catalysed by prephenate dehydratase: pheA.
  Acetaldehyde <=> Acetate. Acetaldehyde + NAD+ + H2O <=> Acetate + NADH + H+ (R00710, EC 1.2.1.3). Catalysed by aldehyde dehydrogenase (NAD+): H4J02_06205.
  Acetate <=> Acetyl-CoA. ATP + Acetate + CoA <=> AMP + Diphosphate + Acetyl-CoA (R00235, EC 6.2.1.1). Catalysed by acetyl-CoA synthetase: acs (H4J02_11725), acs (H4J02_13490).
  Propanoyl-CoA + Acetyl-CoA <=> 2-Methylacetoacetyl-CoA. Propanoyl-CoA + Acetyl-CoA <=> CoA + 2-Methylacetoacetyl-CoA (R00927, EC 2.3.1.16). Catalysed by acetyl-CoA acyltransferase: H4J02_07745.
  Malonyl-CoA <=> Dodecanoyl-[acyl-carrier protein]. Malonyl-CoA + Acetyl-CoA <=> Dodecanoyl-[acyl-carrier protein] (R11671). Catalysed by 3-oxoacyl-[acyl-carrier protein] reductase: fabG (H4J02_07075).
  Phosphoenolpyruvate + Glycerone <=> Pyruvate + Glycerone phosphate (R01012, EC 2.7.1.121). Catalysed by phosphoenolpyruvate---glycerone phosphotransferase subunit DhaK: dhaK (H4J02_02230).
  Pyruvate <=> Phosphoenolpyruvate. ATP + Pyruvate <=> ADP + Phosphoenolpyruvate (R00200, EC 2.7.1.40). Catalysed by pyruvate kinase: pyk (H4J02_07350).
  Pyruvate <=> Acetyl-CoA. Pyruvate + CoA + NAD+ <=> Acetyl-CoA + CO2 + NADH + H+ (R00209, EC 1.2.1.104). Catalysed by pyruvate dehydrogenase E1 component: aceE (H4J02_08020); dihydrolipoyl dehydrogenase: lpdA; pyruvate dehydrogenase E2 component (dihydrolipoyllysine-residue acetyltransferase): sucB (H4J02_07870).
  2-Oxoglutarate <=> Succinyl-CoA. 2-Oxoglutarate + CoA + NAD+ <=> Succinyl-CoA + CO2 + NADH + H+ (R08549, EC 1.2.1.105). Catalysed by dihydrolipoyl dehydrogenase: lpdA.
  L-Glutamate <=> 2-Oxoglutarate. 2 L-Glutamate + NADP+ <=> L-Glutamine + 2-Oxoglutarate + NADPH + H+ (R00114, EC 1.4.1.13). Catalysed by glutamate synthase (NADPH) large chain: gltB (H4J02_07360).
  L-Glutamate <=> L-Glutamyl 5-phosphate. ATP + L-Glutamate <=> ADP + L-Glutamyl 5-phosphate (R00239, EC 2.7.2.11). Catalysed by glutamate 5-kinase: proB (H4J02_09515).
  L-Glutamate <=> N-Acetyl-L-glutamate. Acetyl-CoA + L-Glutamate <=> CoA + N-Acetyl-L-glutamate (R00259, EC 2.3.1.1). Catalysed by glutamate N-acetyltransferase / amino-acid N-acetyltransferase: argJ (H4J02_08630).
  N-Acetyl-L-glutamate <=> N-Acetyl-L-glutamate 5-phosphate. ATP + N-Acetyl-L-glutamate <=> ADP + N-Acetyl-L-glutamate 5-phosphate (R02649, EC 2.7.2.8). Catalysed by acetylglutamate kinase: argB (H4J02_08625).
  Uroporphyrinogen I <=> Coproporphyrinogen I. Uroporphyrinogen I <=> Coproporphyrinogen I + 4 CO2 (R04972, EC 4.1.1.37). Catalysed by uroporphyrinogen decarboxylase: hemE.
  3-Phospho-D-glycerate <=> 3-Phosphonooxypyruvate. 3-Phospho-D-glycerate + NAD+ <=> 3-Phosphonooxypyruvate + NADH + H+ (R01513, EC 1.1.1.95). Catalysed by D-3-phosphoglycerate dehydrogenase / 2-oxoglutarate reductase: H4J02_10870.
  L-Serine <=> O-Phospho-L-serine. O-Phospho-L-serine + H2O <=> L-Serine + Orthophosphate (R00582, EC 3.1.3.3). Catalysed by phosphoserine phosphatase: serB (H4J02_07070).
  L-Serine <=> L-Cysteine. L-Serine + Hydrogen sulfide <=> L-Cysteine + H2O (R00891, EC 4.2.1.22). Catalysed by cystathionine beta-synthase: H4J02_12060.
  L-Serine <=> L-Cystathionine. L-Serine + L-Homocysteine <=> L-Cystathionine + H2O (R01290, EC 4.2.1.22). Catalysed by cystathionine beta-synthase: H4J02_12060.
  2-(2'-Methylthio)ethylmalic acid <=> 3-(2'-Methylthio)ethylmalic acid (R08620, EC 4.2.1.170). Catalysed by 3-isopropylmalate/(R)-2-methylmalate dehydratase large subunit: leuC.
  2-Oxo-5-methylthiopentanoic acid <=> Homomethionine. 2-Oxo-5-methylthiopentanoic acid + L-Amino acid <=> Homomethionine + 2-Oxo acid (R08622, EC 2.6.1.-). Catalysed by branched-chain amino acid aminotransferase: H4J02_10850.
  2-Phospho-D-glycerate <=> Phosphoenolpyruvate. 2-Phospho-D-glycerate <=> Phosphoenolpyruvate + H2O (R00658, EC 4.2.1.11). Catalysed by enolase 1/2/3: eno (H4J02_10370).
  Ammonia <=> L-Glutamine. L-Glutamine + H2O <=> L-Glutamate + Ammonia (R00256, EC 3.5.1.2, 6.3.5.5). Catalysed by glutaminase: glsA (H4J02_10025); carbamoyl-phosphate synthase large subunit: carB; carbamoyl-phosphate synthase small subunit: carA; phosphoribosylformylglycinamidine synthase subunit PurQ / glutaminase: purQ (H4J02_00655).
  L-Proline <=> (S)-1-Pyrroline-5-carboxylate. L-Proline + NAD+ <=> (S)-1-Pyrroline-5-carboxylate + NADH + H+ (R01248, EC 1.5.1.2). Catalysed by pyrroline-5-carboxylate reductase: proC (H4J02_12700).
  L-Proline <=> (S)-1-Pyrroline-5-carboxylate. L-Proline + NADP+ <=> (S)-1-Pyrroline-5-carboxylate + NADPH + H+ (R01251, EC 1.5.1.2). Catalysed by pyrroline-5-carboxylate reductase: proC.
  ATP + Glycerol <=> ADP + sn-Glycerol 3-phosphate (R00847, EC 2.7.1.30). Catalysed by glycerol kinase: glpK (H4J02_10115).
  Links D-Glyceraldehyde and D-Glycerate. D-Glyceraldehyde + NAD+ + H2O <=> D-Glycerate + NADH + H+ (R01752, EC 1.2.1.3). Catalysed by aldehyde dehydrogenase (NAD+): H4J02_06205.
  Phosphatidylcholine <=> 1,2-Diacyl-sn-glycerol. Phosphatidylcholine + H2O <=> 1,2-Diacyl-sn-glycerol + Choline phosphate (R01312, EC 3.1.4.3). Catalysed by phospholipase C: H4J02_13595.
  Phosphatidylethanolamine <=> 1,2-Diacyl-sn-glycerol. Phosphatidylethanolamine + H2O <=> 1,2-Diacyl-sn-glycerol + Ethanolamine phosphate (R02052, EC 3.1.4.3). Catalysed by phospholipase C: H4J02_13595.
  ADP <=> ATP. ATP + NDP <=> ADP + Nucleoside triphosphate (R00331, EC 2.7.4.6). Catalysed by nucleoside-diphosphate kinase: ndk (H4J02_09565).
  L-Ornithine <=> L-Glutamate 5-semialdehyde. L-Ornithine + 2-Oxoglutarate <=> L-Glutamate 5-semialdehyde + L-Glutamate (R00667, EC 2.6.1.13). Catalysed by ornithine--oxo-acid transaminase: rocD (H4J02_13415).
  D-Ribulose 5-phosphate <=> D-Xylulose 5-phosphate (R01529, EC 5.1.3.1). Catalysed by ribulose-phosphate 3-epimerase: rpe (H4J02_07425).
  2-Polyprenyl-6-methoxy-1,4-benzoquinone <=> 2-Polyprenyl-3-methyl-6-methoxy-1,4-benzoquinone. 2-Polyprenyl-6-methoxy-1,4-benzoquinone + S-Adenosyl-L-methionine <=> 2-Polyprenyl-3-methyl-6-methoxy-1,4-benzoquinone + S-Adenosyl-L-homocysteine (R08774). Catalysed by demethylmenaquinone methyltransferase / 2-methoxy-6-polyprenyl-1,4-benzoquinol methylase: H4J02_12495.
  D-Glyceraldehyde 3-phosphate <=> 3-Phospho-D-glyceroyl phosphate. D-Glyceraldehyde 3-phosphate + Orthophosphate + NAD+ <=> 3-Phospho-D-glyceroyl phosphate + NADH + H+ (R01061, EC 1.2.1.12). Catalysed by glyceraldehyde 3-phosphate dehydrogenase (phosphorylating): gap (H4J02_00645), gap (H4J02_07205).
  D-Ribose 5-phosphate <=> D-Ribulose 5-phosphate (R01056, EC 5.3.1.6). Catalysed by ribose 5-phosphate isomerase B: H4J02_04800.
  D-Glyceraldehyde 3-phosphate + Sedoheptulose 7-phosphate <=> D-Erythrose 4-phosphate + D-Fructose 6-phosphate. Sedoheptulose 7-phosphate + D-Glyceraldehyde 3-phosphate <=> D-Erythrose 4-phosphate + D-Fructose 6-phosphate (R08575, EC 2.2.1.2). Catalysed by transaldolase: tal (H4J02_07160).
  D-Fructose 6-phosphate <=> D-Fructose 1,6-bisphosphate. D-Fructose 1,6-bisphosphate + H2O <=> D-Fructose 6-phosphate + Orthophosphate (R00762, EC 3.1.3.11). Catalysed by fructose-1,6-bisphosphatase II: glpX (H4J02_03060).
  2-Oxoadipate <=> Glutaryl-CoA. 2-Oxoadipate + CoA + NAD+ <=> Glutaryl-CoA + CO2 + NADH + H+ (R01933, EC 1.2.1.-). Catalysed by dihydrolipoyl dehydrogenase: lpdA.
  Propanoyl-CoA <=> (S)-Methylmalonyl-CoA. ATP + Propanoyl-CoA + HCO3- <=> ADP + Orthophosphate + (S)-Methylmalonyl-CoA (R01859, EC 6.4.1.3). Catalysed by propionyl-CoA/long-chain acyl-CoA carboxylase carboxyl transferase subunit: H4J02_11430.
  D-Glucono-1,5-lactone 6-phosphate <=> 6-Phospho-D-gluconate. D-Glucono-1,5-lactone 6-phosphate + H2O <=> 6-Phospho-D-gluconate (R02035, EC 3.1.1.31). Catalysed by 6-phosphogluconolactonase: pgl (H4J02_07180).
  6-Phospho-D-gluconate <=> D-Ribulose 5-phosphate. 6-Phospho-D-gluconate + NADP+ <=> D-Ribulose 5-phosphate + CO2 + NADPH + H+ (R01528, EC 1.1.1.44). Catalysed by 6-phosphogluconate dehydrogenase: gnd (H4J02_00015), gndA (H4J02_10615).
  6-Phospho-D-gluconate <=> D-Ribulose 5-phosphate. 6-Phospho-D-gluconate + NAD+ <=> D-Ribulose 5-phosphate + CO2 + NADH + H+ (R10221, EC 1.1.1.343). Catalysed by 6-phosphogluconate dehydrogenase: gnd, gndA.
  Starch <=> D-Glucose 1-phosphate. Starch + Orthophosphate <=> Amylose + D-Glucose 1-phosphate (R02111, EC 2.4.1.1). Catalysed by glycogen phosphorylase: glgP (H4J02_09775).
  Starch <=> Maltose + Dextrin. Starch <=> Dextrin + Maltose (R02112, EC 3.2.1.1). Catalysed by maltose alpha-D-glucosyltransferase / alpha-amylase: treS (H4J02_07040).
  Maltodextrin <=> Maltose. Maltodextrin + H2O <=> Maltose (R11262, EC 3.2.1.1). Catalysed by maltose alpha-D-glucosyltransferase / alpha-amylase: treS.
  L-Homoserine <=> O-Succinyl-L-homoserine. Succinyl-CoA + L-Homoserine <=> CoA + O-Succinyl-L-homoserine (R01777, EC 2.3.1.46). Catalysed by homoserine O-acetyltransferase/O-succinyltransferase: H4J02_05605.
  Succinate <=> Succinyl-CoA. ATP + Succinate + CoA <=> ADP + Orthophosphate + Succinyl-CoA (R00405, EC 6.2.1.5). Catalysed by succinyl-CoA synthetase alpha subunit: sucD (H4J02_02205); succinyl-CoA synthetase beta subunit: sucC (H4J02_02200).
  Succinate <=> Fumarate. Quinone + Succinate <=> Hydroquinone + Fumarate (R02164, EC 1.3.5.1). Catalysed by succinate dehydrogenase membrane anchor subunit: H4J02_11560.
  IMP <=> 1-(5'-Phosphoribosyl)-5-formamido-4-imidazolecarboxamide. IMP + H2O <=> 1-(5'-Phosphoribosyl)-5-formamido-4-imidazolecarboxamide (R01127, EC 3.5.4.10). Catalysed by phosphoribosylaminoimidazolecarboxamide formyltransferase / IMP cyclohydrolase: purH (H4J02_02255).
  Xanthosine 5'-phosphate <=> Xanthine. Xanthosine 5'-phosphate + Diphosphate <=> Xanthine + 5-Phospho-alpha-D-ribose 1-diphosphate (R02142, EC 2.4.2.8). Catalysed by hypoxanthine phosphoribosyltransferase: hpt (H4J02_00900).
  Xanthosine 5'-phosphate <=> Xanthosine. Xanthosine 5'-phosphate + H2O <=> Xanthosine + Orthophosphate (R02719, EC 3.1.3.5). Catalysed by 5'-nucleotidase: H4J02_00480.
  5-Phosphoribosylamine <=> 5-Phospho-alpha-D-ribose 1-diphosphate. 5-Phosphoribosylamine + Diphosphate + L-Glutamate <=> L-Glutamine + 5-Phospho-alpha-D-ribose 1-diphosphate + H2O (R01072, EC 2.4.2.14). Catalysed by amidophosphoribosyltransferase: purF (H4J02_00695).
  L-Leucine <=> 4-Methyl-2-oxopentanoate. L-Leucine + 2-Oxoglutarate <=> 4-Methyl-2-oxopentanoate + L-Glutamate (R01090, EC 2.6.1.42). Catalysed by branched-chain amino acid aminotransferase: H4J02_10850.
  alpha-D-Glucose <=> beta-D-Glucose (R01602, EC 5.1.3.3). Catalysed by aldose 1-epimerase: H4J02_02430.
  N-Acetylornithine <=> N-Acetyl-L-glutamate 5-semialdehyde. N-Acetylornithine + 2-Oxoglutarate <=> N-Acetyl-L-glutamate 5-semialdehyde + L-Glutamate (R02283, EC 2.6.1.11). Catalysed by acetylornithine/N-succinyldiaminopimelate aminotransferase: H4J02_08620.
  Links (S)-2-Methylbutanoyl-CoA and CoA. (S)-2-Methylbutanoyl-CoA + Enzyme N6-(dihydrolipoyl)lysine <=> CoA + [Dihydrolipoyllysine-residue (2-methylpropanoyl)transferase] S-(2-methylbutanoyl)dihydrolipoyllysine (R03174, EC 2.3.1.168). Catalysed by 2-oxoisovalerate dehydrogenase E2 component (dihydrolipoyl transacylase): H4J02_13665.
  5-Phosphoribosylamine <=> 5'-Phosphoribosylglycinamide. ATP + 5-Phosphoribosylamine + Glycine <=> ADP + Orthophosphate + 5'-Phosphoribosylglycinamide (R04144, EC 6.3.4.13). Catalysed by phosphoribosylamine---glycine ligase: purD (H4J02_00680).
  5'-Phosphoribosyl-N-formylglycinamide <=> 2-(Formamido)-N1-(5'-phosphoribosyl)acetamidine. ATP + 5'-Phosphoribosyl-N-formylglycinamide + L-Glutamine + H2O <=> ADP + Orthophosphate + 2-(Formamido)-N1-(5'-phosphoribosyl)acetamidine + L-Glutamate (R04463, EC 6.3.5.3). Catalysed by phosphoribosylformylglycinamidine synthase subunit PurQ / glutaminase: purQ; phosphoribosylformylglycinamidine synthase subunit PurL: purL (H4J02_00620).
  5-Carboxyamino-1-(5-phospho-D-ribosyl)imidazole <=> 1-(5-Phospho-D-ribosyl)-5-amino-4-imidazolecarboxylate (R07405, EC 5.4.99.18). Catalysed by 5-(carboxyamino)imidazole ribonucleotide mutase: purE (H4J02_11400).
  1-(5'-Phosphoribosyl)-5-amino-4-(N-succinocarboxamide)-imidazole <=> 1-(5'-Phosphoribosyl)-5-amino-4-imidazolecarboxamide. 1-(5'-Phosphoribosyl)-5-amino-4-(N-succinocarboxamide)-imidazole <=> Fumarate + 1-(5'-Phosphoribosyl)-5-amino-4-imidazolecarboxamide (R04559, EC 4.3.2.2). Catalysed by adenylosuccinate lyase: purB (H4J02_13705).
  1-(5'-Phosphoribosyl)-5-amino-4-imidazolecarboxamide <=> 1-(5'-Phosphoribosyl)-5-formamido-4-imidazolecarboxamide. 10-Formyltetrahydrofolate + 1-(5'-Phosphoribosyl)-5-amino-4-imidazolecarboxamide <=> Tetrahydrofolate + 1-(5'-Phosphoribosyl)-5-formamido-4-imidazolecarboxamide (R04560, EC 2.1.2.3). Catalysed by phosphoribosylaminoimidazolecarboxamide formyltransferase / IMP cyclohydrolase: purH.
  2-Octaprenyl-6-methoxy-1,4-benzoquinone <=> 2-Octaprenyl-3-methyl-6-methoxy-1,4-benzoquinone. 2-Octaprenyl-6-methoxy-1,4-benzoquinone + S-Adenosyl-L-methionine <=> 2-Octaprenyl-3-methyl-6-methoxy-1,4-benzoquinone + S-Adenosyl-L-homocysteine (R04990). Catalysed by demethylmenaquinone methyltransferase / 2-methoxy-6-polyprenyl-1,4-benzoquinol methylase: H4J02_12495.
  Very-long-chain acyl-CoA <=> Very-long-chain alpha-carboxyacyl-CoA. ATP + Very-long-chain acyl-CoA + HCO3- <=> ADP + Orthophosphate + Very-long-chain alpha-carboxyacyl-CoA (R13256, EC 6.4.1.-). Catalysed by propionyl-CoA/long-chain acyl-CoA carboxylase carboxyl transferase subunit: H4J02_11430.
  UDP-glucose <=> D-Glucose 1-phosphate. UTP + D-Glucose 1-phosphate <=> Diphosphate + UDP-glucose (R00289, EC 2.7.7.9). Catalysed by UTP--glucose-1-phosphate uridylyltransferase: galU (H4J02_02865).
  Sucrose <=> D-Fructose. Sucrose + H2O <=> D-Fructose + D-Glucose (R00801, EC 3.2.1.20). Catalysed by alpha-glucosidase: H4J02_12370.
  alpha,alpha'-Trehalose 6-phosphate <=> alpha,alpha-Trehalose. alpha,alpha'-Trehalose 6-phosphate + H2O <=> alpha,alpha-Trehalose + Orthophosphate (R02778, EC 3.1.3.12). Catalysed by trehalose 6-phosphate phosphatase: otsB (H4J02_10915).
  Enzyme N6-(dihydrolipoyl)lysine + NAD+ <=> Enzyme N6-(lipoyl)lysine + NADH + H+ (R07618, EC 1.8.1.4). Catalysed by dihydrolipoyl dehydrogenase: lpdA.

## Modules complete in this genome
  Valine/isoleucine biosynthesis, pyruvate => valine / 2-oxobutanoate => isoleucine (M00019)
  Histidine biosynthesis, PRPP => histidine (M00026)
  Glyoxylate cycle (M00012)
  Leucine biosynthesis, 2-oxoisovalerate => 2-oxoisocaproate (M00432)
  Ornithine-ammonia cycle (M00978)
